Selenocompound metabolism in Aminobacterium colombiense (strain DSM 12261 / ALA-1)
Subsystem of Path2Models BMID000000140727, a genome-scale metabolic model of Aminobacterium colombiense (strain DSM 12261 / ALA-1). It holds 7 reactions and 9 genes.
The model assigns no subsystems; reactions are grouped by the KEGG pathway of their KEGG reaction, so a group may be only a fragment of its pathway. Arrows are two-way because the pipeline did not curate directions.

1. Hydrogen selenide:NADP+ oxidoreductase (MNXR15372_i), EC 1.8.1.2, 1.8.1.9
   2 H(+) + 3 H2O + 3 NADP(+) + hydrogen selenide <-> 5 H(+) + selenous acid + 3 NADPH  (intracellular)
   Genes: trxB [Amico_0727]

2. ATP:selenide, water phosphotransferase (MNXR4805_i), EC 2.7.9.3
   H2O + ATP + hydrogen selenide <-> H(+) + selenophosphate + AMP + phosphate  (intracellular)
   Genes: selD [Amico_1056] or MetaCyc_GHQ0_1102_MONOMER

3. selenophosphate:L-seryl-tRNASec selenium transferase (MNXR55909_i), EC 2.9.1.1
   H(+) + phosphate + L-selenocysteinyl-tRNA(Sec) <-> selenophosphate + L-seryl-tRNA(Sec)  (intracellular)
   Genes: selA [Amico_1157] or AMICO_RS08980 [Amico_1765] or MetaCyc_GHQ0_1205_MONOMER

4. Selenomethionine methanethiol-lyase (deaminating) (MNXR59707_i), EC 4.4.1.1, 4.4.1.11
   NH4(+) + 2-oxobutanoate + methylselenol <-> L-selenomethionine + H2O  (intracellular)
   Genes: AMICO_RS02335 [Amico_0461]

5. Selenomethionine:tRNAMet ligase (AMP-forming) (MNXR59708_i), EC 6.1.1.10
   diphosphate(3-) + AMP + Sem-tRNA(Met) <-> L-selenomethionine + ATP + tRNA(Met)  (intracellular)
   Genes: metG [Amico_0615]

6. Selenocystathionine L-homocysteine-lyase (deaminating) (MNXR15847_i), EC 4.4.1.8
   2 H(+) + NH4(+) + pyruvate + selenohomocysteine <-> 2 H(+) + L-selenocystathionine + H2O  (intracellular)
   Genes: AMICO_RS00570 [Amico_0119]

7. methaneselenol:NADP+ oxidoreductase (MNXR61128_i), EC 1.8.1.9
   2 H2O + 2 NADP(+) + methylselenol <-> 2 H(+) + Methylselenic acid + 2 NADPH  (intracellular)
   Genes: trxB [Amico_0727]